A KEGG organism pathway
Organism: Pseudoalteromonas sp. NC201 (Prokaryotes > Bacteria > other Gammaproteobacteria > Pseudoalteromonas)
Derived from the reference map by orthology, which does not show that the pathway is active here.

[Reaction sequence 1]
(1) Pantothenate => D-4'-Phosphopantothenate. ATP + Pantothenate <=> ADP + D-4'-Phosphopantothenate (R03018, EC 2.7.1.33). Catalysed by type III pantothenate kinase: coaX (PNC201_01000).
(2) D-4'-Phosphopantothenate => (R)-4'-Phosphopantothenoyl-L-cysteine. CTP + D-4'-Phosphopantothenate + L-Cysteine <=> CMP + Diphosphate + (R)-4'-Phosphopantothenoyl-L-cysteine (R04231, EC 6.3.2.5). Catalysed by phosphopantothenoylcysteine decarboxylase / phosphopantothenate---cysteine ligase: coaBC (PNC201_02005).
(3) (R)-4'-Phosphopantothenoyl-L-cysteine => Pantetheine 4'-phosphate. (R)-4'-Phosphopantothenoyl-L-cysteine <=> Pantetheine 4'-phosphate + CO2 (R03269, EC 4.1.1.36). Catalysed by phosphopantothenoylcysteine decarboxylase / phosphopantothenate---cysteine ligase: coaBC.
(4) Pantetheine 4'-phosphate <=> Dephospho-CoA. ATP + Pantetheine 4'-phosphate <=> Diphosphate + Dephospho-CoA (R03035, EC 2.7.7.3). Catalysed by pantetheine-phosphate adenylyltransferase: coaD (PNC201_15685).
(5) Dephospho-CoA => CoA. ATP + Dephospho-CoA <=> ADP + CoA (R00130, EC 2.7.1.24). Catalysed by dephospho-CoA kinase: coaE (PNC201_04195).

[Reaction sequence 2]
(1) L-Valine <=> 3-Methyl-2-oxobutanoic acid. L-Valine + 2-Oxoglutarate <=> 3-Methyl-2-oxobutanoic acid + L-Glutamate (R01214, EC 2.6.1.42). Catalysed by branched-chain amino acid aminotransferase: ilvE (PNC201_01235).
(2) 3-Methyl-2-oxobutanoic acid => 2-Dehydropantoate. 5,10-Methylenetetrahydrofolate + 3-Methyl-2-oxobutanoic acid + H2O <=> Tetrahydrofolate + 2-Dehydropantoate (R01226, EC 2.1.2.11). Catalysed by 3-methyl-2-oxobutanoate hydroxymethyltransferase: panB (PNC201_14855).
(3) 2-Dehydropantoate <=> (R)-Pantoate. (R)-Pantoate + NADP+ <=> 2-Dehydropantoate + NADPH + H+ (R02472, EC 1.1.1.169). Catalysed by 2-dehydropantoate 2-reductase: panE (PNC201_15670).
(4) New starting compound: L-Aspartate => beta-Alanine. L-Aspartate <=> beta-Alanine + CO2 (R00489, EC 4.1.1.11). Catalysed by aspartate 1-decarboxylase: ddc1 (PNC201_02950).
(5) (R)-Pantoate + beta-Alanine => Pantothenate. ATP + (R)-Pantoate + beta-Alanine <=> AMP + Diphosphate + Pantothenate (R02473, EC 6.3.2.1). Catalysed by pantoate--beta-alanine ligase: panC (PNC201_14860).

[Further reactions]
Pantetheine 4'-phosphate <=> Dephospho-CoA. Dephospho-CoA + H2O <=> Pantetheine 4'-phosphate + AMP (R03036, EC 3.6.1.9). Catalysed by nucleoside triphosphate diphosphatase: mazG (PNC201_05555).
Acyl-carrier protein => Pantetheine 4'-phosphate + Apo-[acyl-carrier protein]. Acyl-carrier protein + H2O <=> Pantetheine 4'-phosphate + Apo-[acyl-carrier protein] (R01623, EC 3.1.4.14). Catalysed by acyl carrier protein phosphodiesterase: acpH (PNC201_12775).
Pyruvate => (S)-2-Acetolactate. (S)-2-Acetolactate + CO2 <=> 2 Pyruvate (R00226, EC 2.2.1.6). Catalysed by acetolactate synthase I/II/III large subunit: ilvI (PNC201_19405), ilvG (PNC201_01225); acetolactate synthase I/III small subunit: ilvH (PNC201_19410); acetolactate synthase II small subunit: ilvM (PNC201_01230).
(S)-2-Acetolactate => (R)-2,3-Dihydroxy-3-methylbutanoate. (R)-2,3-Dihydroxy-3-methylbutanoate + NADP+ <=> (S)-2-Acetolactate + NADPH + H+ (R04439, EC 1.1.1.86). Catalysed by ketol-acid reductoisomerase: ilvC (PNC201_10500).
(R)-2,3-Dihydroxy-3-methylbutanoate => 3-Methyl-2-oxobutanoic acid. (R)-2,3-Dihydroxy-3-methylbutanoate <=> 3-Methyl-2-oxobutanoic acid + H2O (R04441, EC 4.2.1.9). Catalysed by dihydroxy-acid dehydratase: ilvD (PNC201_01240).
3-Ureidopropionate => beta-Alanine. 3-Ureidopropionate + H2O <=> beta-Alanine + CO2 + Ammonia (R00905, EC 3.5.1.6). Catalysed by beta-ureidopropionase / N-carbamoyl-L-amino-acid hydrolase: PNC201_17375.
Pantetheine => Pantetheine 4'-phosphate. ATP + Pantetheine <=> ADP + Pantetheine 4'-phosphate (R02971, EC 2.7.1.33). Catalysed by type III pantothenate kinase: coaX.
N-((R)-Pantothenoyl)-L-cysteine => (R)-4'-Phosphopantothenoyl-L-cysteine. ATP + N-((R)-Pantothenoyl)-L-cysteine <=> ADP + (R)-4'-Phosphopantothenoyl-L-cysteine (R04391, EC 2.7.1.33). Catalysed by type III pantothenate kinase: coaX.

Name of this pathway: Pantothenate and CoA biosynthesis - Pseudoalteromonas sp. NC201
KEGG pathway psen00770
Class: Metabolism > Metabolism of cofactors and vitamins

[Modules complete in this genome]
Valine/isoleucine biosynthesis, pyruvate => valine / 2-oxobutanoate => isoleucine (M00019)
Coenzyme A biosynthesis, pantothenate => CoA (M00120)
